One carbon pool by folate in an organism or community that the file does not name
Subsystem of TparvaMuguga (maureencarey/paradigm), a genome-scale metabolic model of an organism or community that the file does not name. It holds 3 reactions and 1 gene.
The model file names no subsystems; reactions are grouped by the subsystem or pathway that their identifiers have in BiGG, VMH, KEGG or MetaCyc, so a group may be only a fragment of its pathway.

1. Folate reductase (FOLR2_1), EC 1.5.1.3
   Folate + H+ + NADPH -> 7,8-Dihydrofolate + NADP+  (cytosol)
   Genes: TP04_0504-t26_1-p1
   Rhea 31105, 31104; KEGG R02236; MetaNetX MNXR97400

2. Dihydrofolate reductase (NAD+) (DHFR2i), EC 1.5.1.3
   7,8-Dihydrofolate + H+ + NADH -> NAD+ + 5,6,7,8-Tetrahydrofolate  (cytosol)
   Genes: TP04_0504-t26_1-p1
   KEGG R00936; MetaNetX MNXR97402

3. Glycine cleavage complex (GCCb), EC 2.1.2.10
   S Aminomethyldihydrolipoylprotein + 5,6,7,8-Tetrahydrofolate -> Dihydrolipolprotein + 5,10-Methylenetetrahydrofolate + Ammonium  (cytosol)
   KEGG R04125; MetaNetX MNXR100068